AGORA2 Escherichia coli Jurua 18 11: Thiamine metabolism
Organism: Escherichia coli Jurua 18 11
15 reactions and 22 genes.

1. 4-amino-5-hydroxymethyl-2-methylpyrimidine synthetase
   5-amino-1-(5-phospho-D-ribosyl)imidazole + H2O => 4-Amino-5-hydroxymethyl-2-methylpyrimidine + glycolaldehyde + 0.5 O2 + phosphate  (cytosol)
   Genes: ECJURUA1811_RS22465

2. hydroxymethylpyrimidine kinase (ATP), EC 2.7.1.49
   4-Amino-5-hydroxymethyl-2-methylpyrimidine + ATP => 4-Amino-2-methyl-5-phosphomethylpyrimidine + ADP + H+  (cytosol)
   Genes: ECJURUA1811_RS11655

3. phosphomethylpyrimidine kinase, EC 2.7.4.7
   4-Amino-2-methyl-5-phosphomethylpyrimidine + ATP => 2-Methyl-4-amino-5-hydroxymethylpyrimidine diphosphate + ADP  (cytosol)
   Genes: 1115999.3.2316_18.peg

4. thiamine-phosphate diphosphorylase, EC 2.5.1.3
   2-Methyl-4-amino-5-hydroxymethylpyrimidine diphosphate + 4-Methyl-5-(2-phosphoethyl)-thiazole + H+ => Diphosphate + Thiamin monophosphate  (cytosol)
   Genes: ECJURUA1811_RS22460

5. Thiamin Phosphatase, EC 3.1.3.1, 3.1.3.100, 3.1.3.2
   H2O + Thiamin monophosphate => phosphate + Thiamin  (cytosol)

6. thiamine kinase, EC 2.7.1.89
   ATP + Thiamin => ADP + H+ + Thiamin monophosphate  (cytosol)
   Genes: ECJURUA1811_RS06485 or WP_001116566.1

7. thiamine-phosphate kinase, EC 2.7.4.16
   ATP + Thiamin monophosphate => ADP + Thiamine diphosphate  (cytosol)
   Genes: ECJURUA1811_RS02565 or WP_000742089.1

8. Thiamine-phosphate diphosphorylase
   2-Methyl-4-amino-5-hydroxymethylpyrimidine diphosphate + 4-Methyl-5-[2-(phosphonooxy)ethyl]-1,3-thiazole-2-carboxylate + 2 H+ <=> CO2 + Diphosphate + Thiamin monophosphate  (cytosol)
   Genes: 1115999.3.4477_5.peg

9. thiaminase, EC 3.5.99.2
   H2O + Thiamin => 4-Amino-5-hydroxymethyl-2-methylpyrimidine + 4-Methyl-5-(2-hydroxyethyl)-thiazole + H+  (cytosol)
   Genes: ECJURUA1811_RS03725 or WP_001237072.1 or WP_000766900.1

10. hydroxyethylthiazole kinase, EC 2.7.1.50
   4-Methyl-5-(2-hydroxyethyl)-thiazole + ATP => 4-Methyl-5-(2-phosphoethyl)-thiazole + ADP + H+  (cytosol)
   Genes: WP_001195588.1 or ECJURUA1811_RS11660

11. 4-amino-2-methyl-5-phosphomethylpyrimidine synthetase
   5-amino-1-(5-phospho-D-ribosyl)imidazole + H2O + NAD+ => 4-Amino-2-methyl-5-phosphomethylpyrimidine + 2 Formate + 3 H+ + NADH  (cytosol)

12. 4-amino-2-methyl-5-phosphomethylpyrimidine synthetase
   5-amino-1-(5-phospho-D-ribosyl)imidazole + S-Adenosyl-L-methionine => 4-Amino-2-methyl-5-phosphomethylpyrimidine + carbon monoxide + 5-Deoxyadenosine + Formate + 2 H+ + L-methionine  (cytosol)
   Genes: 1115999.3.4478_16.peg

13. tRNA uracil 4-sulfurtransferase
   Adenylyl-[ThiS protein] + S-sulfanylcysteine-[IscS protein] + NADPH <=> AMP + HS-[IscS protein] + NADP+ + Thiocarboxy-[ThiS protein]  (cytosol)
   Genes: 1115999.3.529_21.peg

14. Thiazole synthase
   1-deoxy-D-xylulose 5-phosphate + Iminoglycine + Thiocarboxy-[ThiS protein] <=> 2-[(2R,5Z)-2-Carboxy-4-methylthiazol-5(2H)-ylidene]ethyl phosphate + 2 H2O + H+ + [ThiS protein]  (cytosol)
   Genes: 1115999.3.4474.peg

15. thiazole phosphate synthesis
   ATP + L-cysteine + 1-deoxy-D-xylulose 5-phosphate + L-tyrosine => 4-Hydroxy-benzyl alcohol + 4-Methyl-5-(2-phosphoethyl)-thiazole + L-alanine + AMP + CO2 + H2O + H+ + Diphosphate  (cytosol)
   Genes: unknown gene and WP_000144602.1 and (WP_001166230.1 or ECJURUA1811_RS22450) and unknown gene and ECJURUA1811_RS22455 and ECJURUA1811_RS22445

Genes: ECJURUA1811_RS22465, 1115999.3.4478_16.peg, 1115999.3.4474.peg, WP_001195588.1, ECJURUA1811_RS11660, ECJURUA1811_RS11655, 1115999.3.2316_18.peg, 1115999.3.529_21.peg, WP_000144602.1, WP_001166230.1, ECJURUA1811_RS22450, ECJURUA1811_RS22455, ECJURUA1811_RS22445, ECJURUA1811_RS06485, WP_001116566.1, ECJURUA1811_RS03725, WP_001237072.1, WP_000766900.1, ECJURUA1811_RS02565, WP_000742089.1, ECJURUA1811_RS22460, 1115999.3.4477_5.peg